One subsystem of iMJC1_nov23 (hanepira/GSMM_iMJC1), a genome-scale metabolic model of Methylocystis parvus: 9 reactions and 3 genes.
The model file names no subsystems; reactions are grouped by the subsystem or pathway that their identifiers have in BiGG, VMH, KEGG or MetaCyc, so a group may be only a fragment of its pathway.

- D-Ribulose5-phosphate → Formate + H+ + 3-4-dihydroxy-2-butanone4-phosphate in the cytosol_0. D ribulose 5 phosphate formate lyase L 3 4 dihydroxybutan 2 one 4 phosphate forming (EC 4.1.99.12), encoded by OGR47_06105.
- 4--1-D-Ribitylamino-5-aminouracil + 3-4-dihydroxy-2-butanone4-phosphate ⇌ 2 H2O + Phosphate + H+ + 6-7-Dimethyl-8--1-D-ribityllumazine in the cytosol_0. 5 amino 6 D ribitylaminouracil butanedionetransferase (EC 2.5.1.78), encoded by OGR47_06785.
- H+ + 2 6-7-Dimethyl-8--1-D-ribityllumazine → Riboflavin + 4--1-D-Ribitylamino-5-aminouracil in the cytosol_0. 6 7 Dimethyl 8 1 D ribityllumazine 6 7 dimethyl 8 1 D ribityllumazine 2 3 butanediyltransferase (EC 2.5.1.9), no gene assigned.
- ATP + Riboflavin ⇌ ADP + FMN + H+ in the cytosol_0. ATP:riboflavin 5'-phosphotransferase (EC 2.7.1.26), no gene assigned.
- ATP + FMN → PPi + FAD in the cytosol_0. ATP:FMN adenylyltransferase (EC 2.7.7.2), no gene assigned.
- 3 H2O + GTP → PPi + Formate + 3 H+ + 2,5-Diamino-6-(5'-phosphoribosylamino)-4-pyrimidineone in the cytosol_0. GTP 7 8 8 9 dihydrolase diphosphate forming (EC 3.5.4.25), encoded by OGR47_06105.
- H2O + H+ + 2,5-Diamino-6-(5'-phosphoribosylamino)-4-pyrimidineone → NH3 + 5-Amino-6--5-phosphoribosylaminouracil in the cytosol_0. 2 5 Diamino 6 hydroxy 4 5 phosphoribosylamino pyrimidine 2 aminohydrolase (EC 3.5.4.26), no gene assigned.
- NADP + 5-Amino-6--5-phosphoribitylaminouracil ⇌ NADPH + H+ + 5-Amino-6--5-phosphoribosylaminouracil in the cytosol_0. 5-amino-6-(5-phosphoribitylamino)uracil:NADP+ 1'-oxidoreductase (EC 1.1.1.193), encoded by OGR47_12150.
- H2O + 5-Amino-6--5-phosphoribitylaminouracil → Phosphate + 4--1-D-Ribitylamino-5-aminouracil in the cytosol_0. pyrimidine phosphatase (EC 3.1.3.-, 3.1.3.104), no gene assigned.

Subsystem: Riboflavin metabolism